1314.999 (emmamglass/Bacterial_Pathogens_GENRE_Database): Methane metabolism
Organism: Streptococcus pyogenes
9 reactions and 8 genes.
The model file names no subsystems; reactions are grouped by the subsystem or pathway that their identifiers have in BiGG, VMH, KEGG or MetaCyc, so a group may be only a fragment of its pathway.
The model names genes by KEGG entries, such as msj:MSSAC_0660. These are probably homologs, not this organism's own genes.

reaction | equation | compartment | EC | gene rule | PMID
(2S)-Lactyl-2-Diphospho-5'-Guanosine:7,8-Didemethyl-8-Hydroxy-5-Deazariboflavin Lactylphosphotransferase | 7,8-didemethyl-8-hydroxy-5-deazariboflavin + lactyl-(2)-diphospho-(5')-guanosine -> 10-[(2S,3S,4R)-5-{[(1S)-1-carboxylatoethyl phosphonato]oxy}-2,3,4-trihydroxypentyl]-8-hydroxy- 2,4-dioxo-2H,3H,4H,10H-pyrimido[4,5-b]quinolin-3-ide + H+ + GMP | cytosol | 2.7.8.28 | msj:MSSAC_0660 | -
L-glutamate:coenzyme F420-0 ligase (GDP-forming) | L-Glutamate + GTP + 10-[(2S,3S,4R)-5-{[(1S)-1-carboxylatoethyl phosphonato]oxy}-2,3,4-trihydroxypentyl]-8-hydroxy- 2,4-dioxo-2H,3H,4H,10H-pyrimido[4,5-b]quinolin-3-ide -> Coenzyme F420-1 + Phosphate + GDP + H+ | cytosol | 6.3.2.31 | spz:M5005_Spy0443 | -
L-glutamate:coenzyme F420-1 ligase (GDP-forming) | Coenzyme F420-1 + L-Glutamate + GTP -> Coenzyme F420 + Phosphate + GDP + H+ | cytosol | 6.3.2.34 | spz:M5005_Spy0443 | -
5,10-methylenetetrahydromethanopterin:glycine hydroxymethyltransferase | H4MPT + L-Serine <-> 5,10-Methylenetetrahydromethanopterin + H2O + Glycine | cytosol | 2.1.2.-, 2.1.2.1 | spf:SpyM50923 | -
RXN-2962 | S-(Hydroxymethyl)glutathione + NAD <-> NADH + H+ + S-Formylglutathione | cytosol | 1.-.-.-, 1.1.1.284 | cac:CA_C3375 | -
S-FORMYLGLUTATHIONE-HYDROLASE-RXN | S-Formylglutathione + H2O <-> GSH + Formate + H+ | cytosol | 3.1.2.12 | pgi:PG_0425 | -
Fructose-Bisphosphate Aldolase, Putative | Glycerone-phosphate + Glyceraldehyde3-phosphate <-> D-fructose-1,6-bisphosphate | cytosol | 4.1.2.13 | spy:SPy_1889 | -
Fructose-1,6-Bisphosphatase, Putative / D-Fructose-1,6-Bisphosphate 1-Phosphohydrolase, Putative / Fbpase, Putative | D-fructose-1,6-bisphosphate + H2O <-> Phosphate + D-fructose-6-phosphate | cytosol | 3.1.3.11 | sdq:SDSE167_0720 | -
Phosphofructokinase | ATP + D-fructose-6-phosphate <-> ADP + H+ + D-fructose-1,6-bisphosphate | cytosol | 2.7.1.11 | spy:SPy_1283 | -